Lactobacillus curieae CCTCC M 2011381 (Tjmoutinho/Lactobacillus): Anthocyanin biosynthesis
Organism: Lentilactobacillus curieae
6 reactions and 1 gene.
The model file names no subsystems; reactions are grouped by the subsystem or pathway that their identifiers have in BiGG, VMH, KEGG or MetaCyc, so a group may be only a fragment of its pathway.

- 4-Coumaroyl-CoA + Pelargonin <-> CoA + Pelargonidin 3-O-beta-D-glucoside 5-O-(6-coumaroyl-beta-D-glucoside) in the cytosol. hydroxycinnamoyl-CoA:anthocyanidin 3,5-diglucoside 5-O-glucoside-6'''-O-hydroxycinnamoyltransferase (EC 2.3.1.153), encoded by 1138822_._4_._peg_._1965.
- Caffeoyl-CoA + Cyanin <-> CoA + Cyanidin 3-glucoside 5-caffeoylglucoside in the cytosol. hydroxycinnamoyl-CoA:anthocyanidin 3,5-diglucoside 5-O-glucoside-6'''-O-hydroxycinnamoyltransferase (EC 2.3.1.153), encoded by 1138822_._4_._peg_._1965.
- Caffeoyl-CoA + Delphin <-> CoA + Delphinidin 3-glucoside 5-caffoyl-glucoside in the cytosol. hydroxycinnamoyl-CoA:anthocyanidin 3,5-diglucoside 5-O-glucoside-6'''-O-hydroxycinnamoyltransferase (EC 2.3.1.153), encoded by 1138822_._4_._peg_._1965.
- 4-Coumaroyl-CoA + Delphin <-> CoA + Delphinidin 3-O-beta-D-glucoside 5-O-(6-coumaroyl-beta-D-glucoside) in the cytosol. hydroxycinnamoyl-CoA:anthocyanidin 3,5-diglucoside 5-O-glucoside-6'''-O-hydroxycinnamoyltransferase (EC 2.3.1.153), encoded by 1138822_._4_._peg_._1965.
- Caffeoyl-CoA + Pelargonin <-> CoA + Pelargonidin 3-glucoside 5-caffeoylglucoside in the cytosol. hydroxycinnamoyl-CoA:anthocyanidin 3,5-diglucoside 5-O-glucoside-6'''-O-hydroxycinnamoyltransferase (EC 2.3.1.153), encoded by 1138822_._4_._peg_._1965.
- 4-Coumaroyl-CoA + Cyanin <-> CoA + Cyanidin 3-O-beta-D-glucoside 5-O-(6-coumaroyl-beta-D-glucoside) in the cytosol. hydroxycinnamoyl-CoA:anthocyanidin 3,5-diglucoside 5-O-glucoside-6'''-O-hydroxycinnamoyltransferase (EC 2.3.1.153), encoded by 1138822_._4_._peg_._1965.